Pathway: Metabolic pathways - Corynebacterium pseudotuberculosis 3/99-5 (part 3 of 5)
KEGG pathway cpl01100
Organism: Corynebacterium pseudotuberculosis 3/99-5 (Prokaryotes > Bacteria > Actinomycetota > Corynebacterium)
Projected from a reference pathway through KEGG orthologs, so not all of it need apply to this organism.

## Propanoyl-CoA metabolism, propanoyl-CoA => succinyl-CoA (module M00741, complete in this genome)
(2) (S)-Methylmalonyl-CoA <=> (R)-Methylmalonyl-CoA. (R)-Methylmalonyl-CoA <=> (S)-Methylmalonyl-CoA (R02765, EC 5.1.99.1). Catalysed by methylmalonyl-CoA/ethylmalonyl-CoA epimerase: Cp3995_0867.
(3) (R)-Methylmalonyl-CoA <=> Succinyl-CoA (R00833, EC 5.4.99.2). Catalysed by methylmalonyl-CoA mutase: sbm (Cp3995_1090), mutA (Cp3995_1091).

## Betaine biosynthesis, choline => betaine (module M00555, complete in this genome)
(1) Choline <=> Betaine aldehyde. Choline + Acceptor <=> Betaine aldehyde + Reduced acceptor (R01025, EC 1.1.99.1). Catalysed by choline dehydrogenase: betA (Cp3995_1832).
(2) Betaine aldehyde <=> Betaine. Betaine aldehyde + NAD+ + H2O <=> Betaine + NADH + 2 H+ (R02565, EC 1.2.1.8). Catalysed by betaine-aldehyde dehydrogenase: gbsA (Cp3995_1830). Alternatively: Betaine aldehyde + NADP+ + H2O <=> Betaine + NADPH + 2 H+ (R02566, EC 1.2.1.8). Catalysed by betaine-aldehyde dehydrogenase: gbsA.

## Arginine biosynthesis, ornithine => arginine (module M00844, complete in this genome)
(1) Carbamoyl phosphate + L-Ornithine <=> L-Citrulline. Carbamoyl phosphate + L-Ornithine <=> Orthophosphate + L-Citrulline (R01398, EC 2.1.3.3). Catalysed by ornithine carbamoyltransferase: argF (Cp3995_0970).
(2) L-Citrulline + L-Aspartate <=> N-(L-Arginino)succinate. ATP + L-Citrulline + L-Aspartate <=> AMP + Diphosphate + N-(L-Arginino)succinate (R01954, EC 6.3.4.5). Catalysed by argininosuccinate synthase: argG (Cp3995_0972).
(3) N-(L-Arginino)succinate <=> L-Arginine + Fumarate. N-(L-Arginino)succinate <=> Fumarate + L-Arginine (R01086, EC 4.3.2.1). Catalysed by argininosuccinate lyase: argH (Cp3995_0973).

## GDP-Man biosynthesis, Fru-6P => GDP-Man (module M01000, complete in this genome)
(1) D-Fructose 6-phosphate <=> D-Mannose 6-phosphate. D-Mannose 6-phosphate <=> D-Fructose 6-phosphate (R00772, EC 5.3.1.8). Catalysed by mannose-6-phosphate isomerase: manA (Cp3995_0517).
(2) D-Mannose 6-phosphate <=> D-Mannose 1-phosphate (R01818, EC 5.4.2.8). Catalysed by phosphomannomutase: pmmB (Cp3995_0165), manB (Cp3995_0478), manB (Cp3995_0514).
(3) D-Mannose 1-phosphate <=> GDP-mannose. GTP + D-Mannose 1-phosphate <=> Diphosphate + GDP-mannose (R00885, EC 2.7.7.13). Catalysed by mannose-1-phosphate guanylyltransferase: manC (Cp3995_0510).

## Cysteine biosynthesis, serine => cysteine (module M00021, complete in this genome)
(1) L-Serine <=> O-Acetyl-L-serine. L-Serine + Acetyl-CoA <=> O-Acetyl-L-serine + CoA (R00586, EC 2.3.1.30). Catalysed by serine O-acetyltransferase: cysE (Cp3995_1748).
(2) O-Acetyl-L-serine + Hydrogen sulfide <=> L-Cysteine. O-Acetyl-L-serine + Hydrogen sulfide <=> L-Cysteine + Acetate (R00897, EC 2.5.1.47). Catalysed by cysteine synthase: cysK (Cp3995_1747).

## Phosphate acetyltransferase-acetate kinase pathway, acetyl-CoA => acetate (module M00579, complete in this genome)
(1) Acetyl-CoA <=> Acetyl phosphate. Acetyl-CoA + Orthophosphate <=> CoA + Acetyl phosphate (R00230, EC 2.3.1.8). Catalysed by phosphate acetyltransferase: eutD (Cp3995_1884).
(2) Acetyl phosphate <=> Acetate. ATP + Acetate <=> ADP + Acetyl phosphate (R00315, EC 2.7.2.1). Catalysed by acetate kinase: ackA (Cp3995_1883).

## Glycogen degradation, glycogen => glucose-6P (module M00855, complete in this genome)
(1) Starch <=> D-Glucose 1-phosphate. Starch + Orthophosphate <=> Amylose + D-Glucose 1-phosphate (R02111, EC 2.4.1.1). Catalysed by glycogen phosphorylase: glgP (Cp3995_1382); 4-alpha-glucanotransferase: malQ (Cp3995_1576); pullulanase: pulA (Cp3995_0715).
(2) D-Glucose 1-phosphate <=> D-Glucose 6-phosphate (R08639, EC 5.4.2.2). Catalysed by phosphoglucomutase: pgm1.

## Valine/isoleucine biosynthesis, pyruvate => valine / 2-oxobutanoate => isoleucine (module M00019, partly present)
(1) Pyruvate <=> (S)-2-Acetolactate. (S)-2-Acetolactate + CO2 <=> 2 Pyruvate (R00226, EC 2.2.1.6). Catalysed by acetolactate synthase I/III small subunit: ilvH (Cp3995_0905).
(2) (S)-2-Acetolactate <=> 3-Hydroxy-3-methyl-2-oxobutanoic acid (R05071, EC 1.1.1.86). Catalysed by ketol-acid reductoisomerase: ilvC (Cp3995_0906).
(3) 3-Hydroxy-3-methyl-2-oxobutanoic acid => (R)-2,3-Dihydroxy-3-methylbutanoate. (R)-2,3-Dihydroxy-3-methylbutanoate + NADP+ <=> 3-Hydroxy-3-methyl-2-oxobutanoic acid + NADPH + H+ (R04440, EC 1.1.1.86). Catalysed by ketol-acid reductoisomerase: ilvC.
  Alternative to steps 2-3: (S)-2-Acetolactate => (R)-2,3-Dihydroxy-3-methylbutanoate. (R)-2,3-Dihydroxy-3-methylbutanoate + NADP+ <=> (S)-2-Acetolactate + NADPH + H+ (R04439, EC 1.1.1.86). Catalysed by ketol-acid reductoisomerase: ilvC.
(4) (R)-2,3-Dihydroxy-3-methylbutanoate <=> 3-Methyl-2-oxobutanoic acid. (R)-2,3-Dihydroxy-3-methylbutanoate <=> 3-Methyl-2-oxobutanoic acid + H2O (R04441, EC 4.2.1.9). Catalysed by dihydroxy-acid dehydratase: ilvD (Cp3995_0901).
(5) 3-Methyl-2-oxobutanoic acid <=> L-Valine. L-Valine + 2-Oxoglutarate <=> 3-Methyl-2-oxobutanoic acid + L-Glutamate (R01214, EC 2.6.1.42). Catalysed by branched-chain amino acid aminotransferase: ilvE (Cp3995_1472).
(6) New starting compound: 2-Oxobutanoate <=> (S)-2-Aceto-2-hydroxybutanoate. Pyruvate + 2-Oxobutanoate <=> (S)-2-Aceto-2-hydroxybutanoate + CO2 (R08648, EC 2.2.1.6). Catalysed by acetolactate synthase I/III small subunit: ilvH.
(7) (S)-2-Aceto-2-hydroxybutanoate <=> (R)-3-Hydroxy-3-methyl-2-oxopentanoate (R05069, EC 1.1.1.86). Catalysed by ketol-acid reductoisomerase: ilvC.
(8) (R)-3-Hydroxy-3-methyl-2-oxopentanoate => (R)-2,3-Dihydroxy-3-methylpentanoate. (R)-2,3-Dihydroxy-3-methylpentanoate + NADP+ <=> (R)-3-Hydroxy-3-methyl-2-oxopentanoate + NADPH + H+ (R05068, EC 1.1.1.86). Catalysed by ketol-acid reductoisomerase: ilvC.
(9) (R)-2,3-Dihydroxy-3-methylpentanoate <=> (S)-3-Methyl-2-oxopentanoic acid. (R)-2,3-Dihydroxy-3-methylpentanoate <=> (S)-3-Methyl-2-oxopentanoic acid + H2O (R05070, EC 4.2.1.9). Catalysed by dihydroxy-acid dehydratase: ilvD.
(10) (S)-3-Methyl-2-oxopentanoic acid <=> L-Isoleucine. L-Isoleucine + 2-Oxoglutarate <=> (S)-3-Methyl-2-oxopentanoic acid + L-Glutamate (R02199, EC 2.6.1.42). Catalysed by branched-chain amino acid aminotransferase: ilvE.

## Tetrahydrofolate biosynthesis, GTP => THF (module M00126, partly present)
(1) GTP <=> Formamidopyrimidine nucleoside triphosphate. GTP + H2O <=> Formamidopyrimidine nucleoside triphosphate (R00428, EC 3.5.4.16). Catalysed by GTP cyclohydrolase IA: folE (Cp3995_1840).
(2) Formamidopyrimidine nucleoside triphosphate <=> 2,5-Diaminopyrimidine nucleoside triphosphate. Formamidopyrimidine nucleoside triphosphate + H2O <=> 2,5-Diaminopyrimidine nucleoside triphosphate + Formate (R05046, EC 3.5.4.16). Catalysed by GTP cyclohydrolase IA: folE.
(3) 2,5-Diaminopyrimidine nucleoside triphosphate <=> 2,5-Diamino-6-(5'-triphosphoryl-3',4'-trihydroxy-2'-oxopentyl)-amino-4-oxopyrimidine (R05048, EC 3.5.4.16). Catalysed by GTP cyclohydrolase IA: folE.
(4) 2,5-Diamino-6-(5'-triphosphoryl-3',4'-trihydroxy-2'-oxopentyl)-amino-4-oxopyrimidine <=> 7,8-Dihydroneopterin 3'-triphosphate. 7,8-Dihydroneopterin 3'-triphosphate + H2O <=> 2,5-Diamino-6-(5'-triphosphoryl-3',4'-trihydroxy-2'-oxopentyl)-amino-4-oxopyrimidine (R04639, EC 3.5.4.16). Catalysed by GTP cyclohydrolase IA: folE.
(5) 7,8-Dihydroneopterin 3'-triphosphate <=> Dihydroneopterin phosphate. Reaction R04638. No gene is listed for this step.
(6) Dihydroneopterin phosphate <=> 7,8-Dihydroneopterin. Reaction R04621. No gene is listed for this step.
(7) 7,8-Dihydroneopterin <=> 6-(Hydroxymethyl)-7,8-dihydropterin. 7,8-Dihydroneopterin <=> Glycolaldehyde + 6-(Hydroxymethyl)-7,8-dihydropterin (R03504, EC 4.1.2.25). Catalysed by 7,8-dihydroneopterin aldolase/epimerase/oxygenase: folB (Cp3995_1838).
(8) 6-(Hydroxymethyl)-7,8-dihydropterin <=> 6-Hydroxymethyl-7,8-dihydropterin diphosphate. ATP + 6-(Hydroxymethyl)-7,8-dihydropterin <=> AMP + 6-Hydroxymethyl-7,8-dihydropterin diphosphate (R03503, EC 2.7.6.3). Catalysed by 2-amino-4-hydroxy-6-hydroxymethyldihydropteridine diphosphokinase: folK (Cp3995_1837).
(9) From the product of step 7: 6-(Hydroxymethyl)-7,8-dihydropterin <=> Dihydropteroate. 6-(Hydroxymethyl)-7,8-dihydropterin + 4-Aminobenzoate <=> Dihydropteroate + H2O (R03066, EC 2.5.1.15). Catalysed by dihydropteroate synthase: folP1 (Cp3995_1839).
(10) From the product of step 8: 6-Hydroxymethyl-7,8-dihydropterin diphosphate <=> Dihydropteroate. 6-Hydroxymethyl-7,8-dihydropterin diphosphate + 4-Aminobenzoate <=> Diphosphate + Dihydropteroate (R03067, EC 2.5.1.15). Catalysed by dihydropteroate synthase: folP1.
(11) Dihydropteroate <=> Dihydrofolate. ATP + Dihydropteroate + L-Glutamate <=> ADP + Orthophosphate + Dihydrofolate (R02237, EC 6.3.2.12, 6.3.2.17). Catalysed by dihydrofolate synthase / folylpolyglutamate synthase: folC (Cp3995_1633).
(12) Dihydrofolate <=> Tetrahydrofolate. Tetrahydrofolate + NAD+ <=> Dihydrofolate + NADH + H+ (R00936, EC 1.5.1.3). Catalysed by dihydrofolate reductase: folA (Cp3995_0642). Alternatively: Tetrahydrofolate + NADP+ <=> Dihydrofolate + NADPH + H+ (R00939, EC 1.5.1.3). Catalysed by dihydrofolate reductase: folA.

## Cobalamin biosynthesis, aerobic, uroporphyrinogen III => precorrin 2 => cobyrinate a,c-diamide (module M00925, partly present)
(1) Uroporphyrinogen III <=> Precorrin 2. 2 S-Adenosyl-L-methionine + Uroporphyrinogen III <=> 2 S-Adenosyl-L-homocysteine + Precorrin 2 (R03194, EC 2.1.1.107). Catalysed by uroporphyrin-III C-methyltransferase: cobA (Cp3995_1319); uroporphyrinogen III methyltransferase / synthase: hemD.
(2) Precorrin 2 <=> Precorrin 3A. S-Adenosyl-L-methionine + Precorrin 2 <=> S-Adenosyl-L-homocysteine + Precorrin 3A + H+ (R03948, EC 2.1.1.130). Catalysed by precorrin-2 C20-methyltransferase / precorrin-3B C17-methyltransferase: cobJ (Cp3995_1045).
(3) Precorrin 3A <=> Precorrin 3B. Precorrin 3A + Oxygen + NADH + H+ <=> Precorrin 3B + NAD+ + H2O (R05217, EC 1.14.13.83). Catalysed by precorrin-3B synthase: cobG (Cp3995_1043).
(4) Precorrin 3B <=> Precorrin 4. S-Adenosyl-L-methionine + Precorrin 3B <=> S-Adenosyl-L-homocysteine + Precorrin 4 (R05180, EC 2.1.1.131). Catalysed by precorrin-2 C20-methyltransferase / precorrin-3B C17-methyltransferase: cobJ.
(5) Precorrin 4 <=> Precorrin 5. S-Adenosyl-L-methionine + Precorrin 4 <=> S-Adenosyl-L-homocysteine + Precorrin 5 (R05181, EC 2.1.1.133). Catalysed by precorrin-4/cobalt-precorrin-4 C11-methyltransferase: cobM (Cp3995_1047).
(6) Precorrin 5 <=> Precorrin 6X. Precorrin 6X + Acetate + S-Adenosyl-L-homocysteine <=> Precorrin 5 + S-Adenosyl-L-methionine + H2O (R05219, EC 2.1.1.152). Catalysed by precorrin-6A synthase: cobF (Cp3995_0640).
(7) Precorrin 6X <=> Precorrin 6Y. Precorrin 6Y + NADP+ <=> Precorrin 6X + NADPH + H+ (R05150, EC 1.3.1.54). Catalysed by precorrin-6A/cobalt-precorrin-6A reductase: cobK (Cp3995_1046).
(8) Precorrin 6Y <=> Precorrin 8X. 2 S-Adenosyl-L-methionine + Precorrin 6Y <=> 2 S-Adenosyl-L-homocysteine + Precorrin 8X + CO2 (R05149, EC 2.1.1.132). Catalysed by precorrin-6B C5,15-methyltransferase / cobalt-precorrin-6B C5,C15-methyltransferase: cobL (Cp3995_1048).
(9) Precorrin 8X <=> Hydrogenobyrinate (R05177, EC 5.4.99.61). Catalysed by precorrin-8X/cobalt-precorrin-8 methylmutase: cobH (Cp3995_1044).
(10) Hydrogenobyrinate <=> Hydrogenobyrinate a,c diamide. Hydrogenobyrinate + 2 L-Glutamine + 2 ATP + 2 H2O <=> Hydrogenobyrinate a,c diamide + 2 Orthophosphate + 2 L-Glutamate + 2 ADP (R05224, EC 6.3.5.9). Catalysed by cobyrinic acid a,c-diamide synthase: cobB (Cp3995_1323).
(11) Hydrogenobyrinate a,c diamide <=> Cob(II)yrinate a,c diamide. Hydrogenobyrinate a,c diamide + Cobalt ion + ATP + H2O <=> Cob(II)yrinate a,c diamide + Orthophosphate + ADP + H+ (R05227, EC 6.6.1.2). Catalysed by cobaltochelatase CobN: cobN (Cp3995_1042).

## Heme biosynthesis, plants and bacteria, glutamate => heme (module M00121, partly present)
(1) L-Glutamate <=> L-Glutamyl-tRNA(Glu). tRNA(Glu) + L-Glutamate + ATP <=> L-Glutamyl-tRNA(Glu) + Diphosphate + AMP (R05578, EC 6.1.1.17). Catalysed by glutamyl-tRNA synthetase: gltX (Cp3995_0138), gltX1 (Cp3995_0917).
(2) L-Glutamyl-tRNA(Glu) <=> (S)-4-Amino-5-oxopentanoate. Reaction R04109 (hemA), as in step 1 of module M00926.
(3) (S)-4-Amino-5-oxopentanoate <=> 5-Aminolevulinate. Reaction R02272 (hemL), as in step 2 of module M00926.
(4) 5-Aminolevulinate <=> Porphobilinogen. Reaction R00036 (hemB), as in step 3 of module M00926.
(5) Porphobilinogen <=> Hydroxymethylbilane. Reaction R00084 (hemC), as in step 4 of module M00926.
(6) Hydroxymethylbilane <=> Uroporphyrinogen III. Reaction R03165 (hemD), as in step 5 of module M00926.
(7) Uroporphyrinogen III <=> Coproporphyrinogen III. Reaction R03197 (hemE), as in step 6 of module M00926.
(8) Coproporphyrinogen III <=> Protoporphyrinogen IX. Reaction R03220 or R06895. No gene is listed for this step.
(9) Protoporphyrinogen IX <=> Protoporphyrin. Protoporphyrinogen IX + 3 Oxygen <=> Protoporphyrin + 3 Hydrogen peroxide (R03222, EC 1.3.3.4). Catalysed by protoporphyrinogen/coproporphyrinogen III oxidase: hemY.
(10) Protoporphyrin <=> Heme. Protoporphyrin + Fe2+ <=> Heme + 2 H+ (R00310, EC 4.98.1.1). Catalysed by protoporphyrin/coproporphyrin ferrochelatase: hemH.

## Riboflavin biosynthesis, plants and bacteria, GTP => riboflavin/FMN/FAD (module M00125, partly present)
(1) GTP <=> 2,5-Diamino-6-(5-phospho-D-ribosylamino)pyrimidin-4(3H)-one. GTP + 4 H2O <=> Formate + 2,5-Diamino-6-(5-phospho-D-ribosylamino)pyrimidin-4(3H)-one + 2 Orthophosphate (R00425, EC 3.5.4.25). Catalysed by 3,4-dihydroxy 2-butanone 4-phosphate synthase / GTP cyclohydrolase II: ribA (Cp3995_1138).
(2) 2,5-Diamino-6-(5-phospho-D-ribosylamino)pyrimidin-4(3H)-one <=> 5-Amino-6-(5'-phosphoribosylamino)uracil. 2,5-Diamino-6-(5-phospho-D-ribosylamino)pyrimidin-4(3H)-one + H2O <=> 5-Amino-6-(5'-phosphoribosylamino)uracil + Ammonia (R03459, EC 3.5.4.26). Catalysed by diaminohydroxyphosphoribosylaminopyrimidine deaminase / 5-amino-6-(5-phosphoribosylamino)uracil reductase: ribD (Cp3995_1140).
(3) 5-Amino-6-(5'-phosphoribosylamino)uracil <=> 5-Amino-6-(5'-phospho-D-ribitylamino)uracil. 5-Amino-6-(5'-phospho-D-ribitylamino)uracil + NADP+ <=> 5-Amino-6-(5'-phosphoribosylamino)uracil + NADPH + H+ (R03458, EC 1.1.1.193). Catalysed by diaminohydroxyphosphoribosylaminopyrimidine deaminase / 5-amino-6-(5-phosphoribosylamino)uracil reductase: ribD.
(4) 5-Amino-6-(5'-phospho-D-ribitylamino)uracil <=> 5-Amino-6-(1-D-ribitylamino)uracil. Reaction R07280. No gene is listed for this step.
(5) New starting compound: D-Ribulose 5-phosphate <=> L-3,4-Dihydroxybutan-2-one 4-phosphate. D-Ribulose 5-phosphate <=> L-3,4-Dihydroxybutan-2-one 4-phosphate + Formate (R07281, EC 4.1.99.12). Catalysed by 3,4-dihydroxy 2-butanone 4-phosphate synthase / GTP cyclohydrolase II: ribA.
(6) 5-Amino-6-(1-D-ribitylamino)uracil + L-3,4-Dihydroxybutan-2-one 4-phosphate <=> 6,7-Dimethyl-8-(D-ribityl)lumazine. 5-Amino-6-(1-D-ribitylamino)uracil + L-3,4-Dihydroxybutan-2-one 4-phosphate <=> 6,7-Dimethyl-8-(D-ribityl)lumazine + 2 H2O + Orthophosphate (R04457, EC 2.5.1.78). Catalysed by 6,7-dimethyl-8-ribityllumazine synthase: ribH (Cp3995_1137).
(7) 6,7-Dimethyl-8-(D-ribityl)lumazine <=> Riboflavin. 2 6,7-Dimethyl-8-(D-ribityl)lumazine <=> Riboflavin + 5-Amino-6-(1-D-ribitylamino)uracil (R00066, EC 2.5.1.9). Catalysed by riboflavin synthase: ribE (Cp3995_1139).
(8) Riboflavin <=> FMN. ATP + Riboflavin <=> ADP + FMN (R00549, EC 2.7.1.26). Catalysed by riboflavin kinase / FMN adenylyltransferase: ribF (Cp3995_1305).
(9) FMN <=> FAD. ATP + FMN <=> Diphosphate + FAD (R00161, EC 2.7.7.2). Catalysed by riboflavin kinase / FMN adenylyltransferase: ribF.

## Reductive citrate cycle (Arnon-Buchanan cycle) (module M00173, partly present)
(1) Acetyl-CoA <=> Pyruvate. Reaction R01196 or R10866. No gene is listed for this step.
(2) Pyruvate <=> Phosphoenolpyruvate. Reaction R00199 or R00206. No gene is listed for this step.
(3) Phosphoenolpyruvate <=> Oxaloacetate. Orthophosphate + Oxaloacetate <=> H2O + Phosphoenolpyruvate + CO2 (R00345, EC 4.1.1.31). Catalysed by phosphoenolpyruvate carboxylase: ppc (Cp3995_1128).
  Alternative to steps 2-3: Pyruvate <=> Oxaloacetate. ATP + Pyruvate + HCO3- <=> ADP + Orthophosphate + Oxaloacetate (R00344, EC 6.4.1.1). Catalysed by pyruvate carboxylase: pyc (Cp3995_0481).
(4) Oxaloacetate <=> (S)-Malate. Reaction R00342 (mdh), as in step 10 of module M00009.
(5) (S)-Malate <=> Fumarate. Reaction R01082 (fumC), as in step 9 of module M00009.
(6) Fumarate <=> Succinate. Reaction R02164 (sdhA, sdhB, sdhC), as in step 8 of module M00009.
(7) Succinate <=> Succinyl-CoA. Reaction R00405. No gene is listed for this step.
(8) Succinyl-CoA <=> 2-Oxoglutarate. Reaction R01197. No gene is listed for this step.
(9) 2-Oxoglutarate <=> Isocitrate. Reaction R00267 (icd), as in step 3 of module M00009.
(10) Isocitrate <=> cis-Aconitate. Reaction R01900 (acnA), as in step 2 of module M00009.
(11) cis-Aconitate <=> Citrate. Reaction R01325 (acnA), as in step 2 of module M00009.
(12) Citrate <=> (3S)-Citryl-CoA. Reaction R01322. No gene is listed for this step.
(13) (3S)-Citryl-CoA <=> Oxaloacetate + Acetyl-CoA. Reaction R00354. No gene is listed for this step.

## Menaquinone biosynthesis, chorismate (+ polyprenyl-PP) => menaquinol (module M00116, partly present)
(1) Chorismate <=> Isochorismate (R01717, EC 5.4.4.2). Catalysed by isochorismate synthase: menF (Cp3995_0916).
(2) Isochorismate <=> 2-Succinyl-5-enolpyruvyl-6-hydroxy-3-cyclohexene-1-carboxylate. Isochorismate + 2-Oxoglutarate <=> 2-Succinyl-5-enolpyruvyl-6-hydroxy-3-cyclohexene-1-carboxylate + CO2 (R08165, EC 2.2.1.9). Catalysed by 2-succinyl-5-enolpyruvyl-6-hydroxy-3-cyclohexene-1-carboxylate synthase: menD (Cp3995_0300).
(3) 2-Succinyl-5-enolpyruvyl-6-hydroxy-3-cyclohexene-1-carboxylate <=> (1R,6R)-6-Hydroxy-2-succinylcyclohexa-2,4-diene-1-carboxylate. Reaction R08166. No gene is listed for this step.
(4) (1R,6R)-6-Hydroxy-2-succinylcyclohexa-2,4-diene-1-carboxylate <=> 2-Succinylbenzoate. 2-Succinylbenzoate + H2O <=> (1R,6R)-6-Hydroxy-2-succinylcyclohexa-2,4-diene-1-carboxylate (R04031, EC 4.2.1.113). Catalysed by o-succinylbenzoate synthase: menC (Cp3995_0299).
(5) 2-Succinylbenzoate <=> 2-Succinylbenzoyl-CoA. ATP + 2-Succinylbenzoate + CoA <=> AMP + Diphosphate + 2-Succinylbenzoyl-CoA (R04030, EC 6.2.1.26). Catalysed by o-succinylbenzoate---CoA ligase: menE (Cp3995_0296).
(6) 2-Succinylbenzoyl-CoA <=> 1,4-Dihydroxy-2-naphthoyl-CoA. 2-Succinylbenzoyl-CoA <=> 1,4-Dihydroxy-2-naphthoyl-CoA + H2O (R07263, EC 4.1.3.36). Catalysed by naphthoate synthase: menB (Cp3995_0297).
(7) 1,4-Dihydroxy-2-naphthoyl-CoA <=> 1,4-Dihydroxy-2-naphthoate. Reaction R07262. No gene is listed for this step.
(8) 1,4-Dihydroxy-2-naphthoate + all-trans-Polyprenyl diphosphate <=> Demethylmenaquinol. all-trans-Polyprenyl diphosphate + 1,4-Dihydroxy-2-naphthoate <=> Demethylmenaquinol + Diphosphate + CO2 (R10757, EC 2.5.1.74). Catalysed by 1,4-dihydroxy-2-naphthoate polyprenyltransferase: menA (Cp3995_0295).
(9) Demethylmenaquinol <=> Menaquinol. Demethylmenaquinol + S-Adenosyl-L-methionine <=> Menaquinol + S-Adenosyl-L-homocysteine (R09736, EC 2.1.1.163). Catalysed by demethylmenaquinone methyltransferase / 2-methoxy-6-polyprenyl-1,4-benzoquinol methylase: ubiE (Cp3995_0303).

## Methionine biosynthesis, aspartate => homoserine => methionine (module M00017, partly present)
(1) L-Aspartate <=> 4-Phospho-L-aspartate. Reaction R00480 (lysC), as in step 1 of module M00016.
(2) 4-Phospho-L-aspartate <=> L-Aspartate 4-semialdehyde. Reaction R02291 (asd), as in step 2 of module M00016.
(3) L-Aspartate 4-semialdehyde <=> L-Homoserine. Reaction R01773 (thrA), as in step 3 of module M00018. Alternatively: Reaction R01775 (thrA), as in step 3 of module M00018.
(4) L-Homoserine <=> O-Succinyl-L-homoserine. Succinyl-CoA + L-Homoserine <=> CoA + O-Succinyl-L-homoserine (R01777, EC 2.3.1.46). Catalysed by homoserine O-acetyltransferase/O-succinyltransferase: metX (Cp3995_0455).
(5) O-Succinyl-L-homoserine <=> L-Cystathionine. Reaction R03260. No gene is listed for this step.
(6) From the product of step 3: L-Homoserine <=> O-Phospho-L-homoserine. Reaction R01771 (thrB), as in step 4 of module M00018.
(7) O-Phospho-L-homoserine <=> L-Cystathionine. Reaction R13363. No gene is listed for this step.
(8) L-Cystathionine <=> L-Homocysteine. Reaction R01286. No gene is listed for this step.
(9) L-Homocysteine <=> L-Methionine. 5-Methyltetrahydrofolate + L-Homocysteine <=> Tetrahydrofolate + L-Methionine (R00946, EC 2.1.1.13). Catalysed by 5-methyltetrahydrofolate--homocysteine methyltransferase: metH (Cp3995_1072).

## De novo pyrimidine biosynthesis, glutamine (+ PRPP) => UMP (module M00051, partly present)
(1) L-Glutamine <=> Carbamoyl phosphate. 2 ATP + L-Glutamine + HCO3- + H2O <=> 2 ADP + Orthophosphate + L-Glutamate + Carbamoyl phosphate (R00575, EC 6.3.5.5). Catalysed by carbamoyl-phosphate synthase large subunit: carB (Cp3995_1153); carbamoyl-phosphate synthase small subunit: carA (Cp3995_1154).
(2) Carbamoyl phosphate <=> N-Carbamoyl-L-aspartate. Carbamoyl phosphate + L-Aspartate <=> Orthophosphate + N-Carbamoyl-L-aspartate (R01397, EC 2.1.3.2). Catalysed by aspartate carbamoyltransferase catalytic subunit: pyrB (Cp3995_1156).
(3) N-Carbamoyl-L-aspartate <=> (S)-Dihydroorotate. (S)-Dihydroorotate + H2O <=> N-Carbamoyl-L-aspartate (R01993, EC 3.5.2.3). Catalysed by dihydroorotase: pyrC (Cp3995_1155).
(4) (S)-Dihydroorotate <=> Orotate. (S)-Dihydroorotate + Quinone <=> Orotate + Hydroquinone (R01868, EC 1.3.5.2). Catalysed by dihydroorotate dehydrogenase: pyrD (Cp3995_1078).
(5) Orotate + 5-Phospho-alpha-D-ribose 1-diphosphate <=> Orotidine 5'-phosphate. Orotidine 5'-phosphate + Diphosphate <=> Orotate + 5-Phospho-alpha-D-ribose 1-diphosphate (R01870, EC 2.4.2.10). Catalysed by orotate phosphoribosyltransferase: pyrE (Cp3995_1915).
(6) Orotidine 5'-phosphate <=> UMP. Orotidine 5'-phosphate <=> UMP + CO2 (R00965, EC 4.1.1.23). Catalysed by orotidine-5'-phosphate decarboxylase: pyrF (Cp3995_1152).

## Fatty acid biosynthesis, initiation (module M00082, partly present)
(1) Acetyl-CoA <=> Malonyl-CoA. ATP + Acetyl-CoA + HCO3- <=> ADP + Orthophosphate + Malonyl-CoA (R00742, EC 6.4.1.2). Catalysed by acetyl-CoA/propionyl-CoA/long-chain acyl-CoA carboxylase, biotin carboxylase, biotin carboxyl carrier protein: accBC.
(2) Malonyl-CoA <=> Malonyl-[acyl-carrier protein]. Malonyl-CoA + Acyl-carrier protein <=> CoA + Malonyl-[acyl-carrier protein] (R01626, EC 2.3.1.-). Catalysed by fatty acid synthase, bacteria type: fas.
(3) From the substrate of step 1: Acetyl-CoA <=> Acetyl-[acyl-carrier protein]. Acetyl-CoA + Acyl-carrier protein <=> CoA + Acetyl-[acyl-carrier protein] (R01624, EC 2.3.1.-). Catalysed by fatty acid synthase, bacteria type: fas.
(4) Acetyl-[acyl-carrier protein] + Malonyl-[acyl-carrier protein] <=> Acetoacetyl-[acp]. Reaction R04355 (fas), as in step 1 of module M00083.

## Adenine ribonucleotide degradation, AMP => Urate (module M00958, partly present)
(1) AMP <=> IMP. Reaction R00181. No gene is listed for this step.
(2) IMP <=> Inosine. IMP + H2O <=> Inosine + Orthophosphate (R01126, EC 3.1.3.5). Catalysed by 5'-nucleotidase: Cp3995_1542.
(3) From the substrate of step 1: AMP <=> Adenosine. AMP + H2O <=> Adenosine + Orthophosphate (R00183, EC 3.1.3.5). Catalysed by 5'-nucleotidase: Cp3995_1542.
(4) Adenosine <=> Inosine. Adenosine + H2O <=> Inosine + Ammonia (R01560, EC 3.5.4.4). Catalysed by adenosine deaminase: add (Cp3995_0473); purine-nucleoside/S-methyl-5'-thioadenosine phosphorylase / adenosine deaminase: Cp3995_1427.
(5) Inosine <=> Hypoxanthine. Inosine + Orthophosphate <=> Hypoxanthine + alpha-D-Ribose 1-phosphate (R01863, EC 2.4.2.1). Catalysed by purine-nucleoside phosphorylase: deoD (Cp3995_0162); purine-nucleoside/S-methyl-5'-thioadenosine phosphorylase / adenosine deaminase: Cp3995_1427.
(6) Hypoxanthine <=> Xanthine. Reaction R01768 or R01769. No gene is listed for this step.
(7) Xanthine <=> Urate. Reaction R02103 or R02107. No gene is listed for this step.

## Phenylalanine biosynthesis, chorismate => phenylpyruvate => phenylalanine (module M00024, partly present)
(1) Chorismate <=> Prephenate (R01715, EC 5.4.99.5). Catalysed by chorismate mutase: csm (Cp3995_0651).
(2) Prephenate <=> Phenylpyruvate. Prephenate <=> Phenylpyruvate + H2O + CO2 (R01373, EC 4.2.1.51). Catalysed by prephenate dehydratase: pheA (Cp3995_2037).
(3) Phenylpyruvate <=> L-Phenylalanine. L-Phenylalanine + 2-Oxoglutarate <=> Phenylpyruvate + L-Glutamate (R00694, EC 2.6.1.9). Catalysed by histidinol-phosphate aminotransferase: pat, hisC, cobC.

## Tyrosine biosynthesis, chorismate => HPP => tyrosine (module M00025, partly present)
(1) Chorismate <=> Prephenate. Reaction R01715 (csm), as in step 1 of module M00024.
(2) Prephenate <=> 3-(4-Hydroxyphenyl)pyruvate. Prephenate + NAD+ <=> 3-(4-Hydroxyphenyl)pyruvate + CO2 + NADH + H+ (R01728, EC 1.3.1.12). Catalysed by prephenate dehydrogenase: tyrA (Cp3995_0133).
(3) 3-(4-Hydroxyphenyl)pyruvate <=> L-Tyrosine. L-Tyrosine + 2-Oxoglutarate <=> 3-(4-Hydroxyphenyl)pyruvate + L-Glutamate (R00734, EC 2.6.1.9). Catalysed by histidinol-phosphate aminotransferase: pat, hisC, cobC.

## Methionine degradation (module M00035, partly present)
(1) L-Methionine <=> S-Adenosyl-L-methionine. Orthophosphate + Diphosphate + S-Adenosyl-L-methionine <=> ATP + L-Methionine + H2O (R00177, EC 2.5.1.6). Catalysed by S-adenosylmethionine synthetase: metK (Cp3995_1146).
(2) S-Adenosyl-L-methionine <=> S-Adenosyl-L-homocysteine. Reaction R04858. No gene is listed for this step.
(3) S-Adenosyl-L-homocysteine <=> L-Homocysteine. S-Adenosyl-L-homocysteine + H2O <=> Adenosine + L-Homocysteine (R00192, EC 3.13.2.1). Catalysed by adenosylhomocysteinase: ahcY (Cp3995_0521).
(4) L-Serine + L-Homocysteine <=> L-Cystathionine. L-Serine + L-Homocysteine <=> L-Cystathionine + H2O (R01290, EC 4.2.1.22). Catalysed by cystathionine beta-synthase: cbs (Cp3995_0630).

## Pyrimidine ribonucleotide biosynthesis, UMP => UDP/UTP,CDP/CTP (module M00052, partly present)
(1) UMP <=> UDP. ATP + UMP <=> ADP + UDP (R00158, EC 2.7.4.22). Catalysed by uridylate kinase: pyrH (Cp3995_1344).
(2) UDP <=> UTP. ATP + UDP <=> ADP + UTP (R00156, EC 2.7.4.6). Catalysed by nucleoside-diphosphate kinase: ndk.
(3) UTP <=> CTP. Reaction R00571 or R00573. No gene is listed for this step.
(4) CTP <=> CDP. ATP + CDP <=> ADP + CTP (R00570, EC 2.7.4.6). Catalysed by nucleoside-diphosphate kinase: ndk.

## Pantothenate biosynthesis, valine/L-aspartate => pantothenate (module M00119, partly present)
(1) L-Valine <=> 3-Methyl-2-oxobutanoic acid. Reaction R01214 (ilvE), as in step 5 of module M00019.
(2) 3-Methyl-2-oxobutanoic acid <=> 2-Dehydropantoate. Reaction R01226. No gene is listed for this step.
(3) 2-Dehydropantoate <=> (R)-Pantoate. (R)-Pantoate + NADP+ <=> 2-Dehydropantoate + NADPH + H+ (R02472, EC 1.1.1.169). Catalysed by 2-dehydropantoate 2-reductase: panE (Cp3995_0765).
(4) New starting compound: L-Aspartate <=> beta-Alanine. Reaction R00489. No gene is listed for this step.
(5) (R)-Pantoate + beta-Alanine <=> Pantothenate. ATP + (R)-Pantoate + beta-Alanine <=> AMP + Diphosphate + Pantothenate (R02473, EC 6.3.2.1). Catalysed by pantoate--beta-alanine ligase: panC (Cp3995_1833).

## Isoleucine biosynthesis, pyruvate => 2-oxobutanoate (module M00535, partly present)
(1) Pyruvate <=> (R)-2-Methylmalate. Reaction R07399. No gene is listed for this step.
(2) (R)-2-Methylmalate <=> 2-Methylmaleate. (R)-2-Methylmalate <=> 2-Methylmaleate + H2O (R03896, EC 4.2.1.35). Catalysed by 3-isopropylmalate/(R)-2-methylmalate dehydratase large subunit: leuC; 3-isopropylmalate/(R)-2-methylmalate dehydratase small subunit: leuD.
(3) 2-Methylmaleate <=> D-erythro-3-Methylmalate. 2-Methylmaleate + H2O <=> D-erythro-3-Methylmalate (R03898, EC 4.2.1.35). Catalysed by 3-isopropylmalate/(R)-2-methylmalate dehydratase large subunit: leuC; 3-isopropylmalate/(R)-2-methylmalate dehydratase small subunit: leuD.
(4) D-erythro-3-Methylmalate <=> 2-Oxobutanoate. 2-Oxobutanoate + CO2 + NADH + H+ <=> D-erythro-3-Methylmalate + NAD+ (R00994, EC 1.1.1.85). Catalysed by 3-isopropylmalate dehydrogenase: leuB.

## Trehalose biosynthesis, D-glucose-1P => trehalose (module M00565, partly present)
(1) D-Glucose 1-phosphate <=> ADP-glucose. ATP + D-Glucose 1-phosphate <=> Diphosphate + ADP-glucose (R00948, EC 2.7.7.27). Catalysed by glucose-1-phosphate adenylyltransferase: glgC (Cp3995_0801).
(2) ADP-glucose <=> Amylose. Reaction R02421. No gene is listed for this step.
(3) Amylose <=> Starch (R02110, EC 2.4.1.18). Catalysed by 1,4-alpha-glucan branching enzyme: glgB (Cp3995_0870).
(4) Starch <=> Maltodextrin. Starch + n H2O <=> (n+1) Maltodextrin (R11261, EC 3.2.1.68). Catalysed by isoamylase: glgX (Cp3995_1403).
(5) Maltodextrin <=> 1-alpha-D-[(1->4)-alpha-D-Glucosyl](n-1)-alpha-D-glucopyranoside. Reaction R01824. No gene is listed for this step.
(6) 1-alpha-D-[(1->4)-alpha-D-Glucosyl](n-1)-alpha-D-glucopyranoside <=> alpha,alpha-Trehalose. Reaction R11256. No gene is listed for this step.

## Guanine ribonucleotide degradation, GMP => Urate (module M00959, partly present)
(1) GMP <=> Guanosine. GMP + H2O <=> Guanosine + Orthophosphate (R01227, EC 3.1.3.5). Catalysed by 5'-nucleotidase: Cp3995_1542.
(2) Guanosine <=> Guanine. Guanosine + Orthophosphate <=> Guanine + alpha-D-Ribose 1-phosphate (R02147, EC 2.4.2.1). Catalysed by purine-nucleoside phosphorylase: deoD; purine-nucleoside/S-methyl-5'-thioadenosine phosphorylase / adenosine deaminase: Cp3995_1427.
(3) Guanine <=> Xanthine. Reaction R01676. No gene is listed for this step.
(4) Xanthine <=> Urate. Reaction R02103 or R02107. No gene is listed for this step.

## Further reactions
  Propenoyl-CoA <=> Propanoyl-CoA. Propanoyl-CoA + NADP+ <=> Propenoyl-CoA + NADPH + H+ (R00919, EC 1.3.1.-). Catalysed by acrylyl-CoA reductase (NADPH): mas (Cp3995_1675).
  (3S)-Citramalyl-CoA <=> Acetyl-CoA + Pyruvate (R00237, EC 4.1.3.25). Catalysed by (S)-citramalyl-CoA lyase: Cp3995_1183.
  (2S)-Ethylmalonyl-CoA <=> (2R)-Ethylmalonyl-CoA (R09979, EC 5.1.99.1). Catalysed by methylmalonyl-CoA/ethylmalonyl-CoA epimerase: Cp3995_0867.
  2-Oxoglutarate <=> L-Glutamate. L-Glutamate + NADP+ + H2O <=> 2-Oxoglutarate + Ammonia + NADPH + H+ (R00248, EC 1.4.1.4). Catalysed by glutamate dehydrogenase (NADP+): gdh (Cp3995_1377).
  D-Erythrose 4-phosphate + Glycerone phosphate <=> Sedoheptulose 1,7-bisphosphate. Sedoheptulose 1,7-bisphosphate <=> Glycerone phosphate + D-Erythrose 4-phosphate (R01829, EC 4.1.2.13). Catalysed by fructose-bisphosphate aldolase, class II: fbaA.
  5'-Methylthioadenosine <=> S-Methyl-5-thio-D-ribose 1-phosphate. 5'-Methylthioadenosine + Orthophosphate <=> Adenine + S-Methyl-5-thio-D-ribose 1-phosphate (R01402, EC 2.4.2.28). Catalysed by purine-nucleoside/S-methyl-5'-thioadenosine phosphorylase / adenosine deaminase: Cp3995_1427.
  Cobalt-sirohydrochlorin <=> Cobalt-factor III. Cobalt-sirohydrochlorin + S-Adenosyl-L-methionine <=> Cobalt-factor III + S-Adenosyl-L-homocysteine (R05808, EC 2.1.1.151). Catalysed by precorrin-2 C20-methyltransferase / precorrin-3B C17-methyltransferase: cobJ.
  Cobalt-precorrin 4 <=> Cobalt-precorrin 5A. Cobalt-precorrin 4 + S-Adenosyl-L-methionine <=> Cobalt-precorrin 5A + S-Adenosyl-L-homocysteine (R05810, EC 2.1.1.271). Catalysed by precorrin-4/cobalt-precorrin-4 C11-methyltransferase: cobM.
  Cobalt-precorrin 6 <=> Cobalt-dihydro-precorrin 6. Cobalt-precorrin 6 + NADH + H+ <=> Cobalt-dihydro-precorrin 6 + NAD+ (R05812, EC 1.3.1.106). Catalysed by precorrin-6A/cobalt-precorrin-6A reductase: cobK.
